Secondary transporters in an organism or community that the file does not name
Subsystem of SRR9275463.asm1 (Gibbons-Lab/2021_microbiome_course_data), a genome-scale metabolic model of an organism or community that the file does not name. It holds 7 reactions and 4 genes.
The model file names no subsystems; reactions are grouped by the subsystem or pathway that their identifiers have in BiGG, VMH, KEGG or MetaCyc, so a group may be only a fragment of its pathway.

reaction | equation | compartment | EC | gene rule | PMID
CELBt2 | Cellobiose [extracellular space] + H+ [extracellular space] -> Cellobiose [cytosol] + H+ [cytosol] | several | - | k141_72_52 | -
GALt2_3 | Beta D-Galactose [extracellular space] + H+ [extracellular space] -> Beta D-Galactose [cytosol] + H+ [cytosol] | several | - | k141_72_52 | -
GLCAt2 | Alpha D-glucose [extracellular space] + H+ [extracellular space] -> Alpha D-glucose [cytosol] + H+ [cytosol] | several | - | k141_72_52 | -
MALt3r | H+ [extracellular space] + L-Malate [cytosol] -> H+ [cytosol] + L-Malate [extracellular space] | several | - | k141_42_100 | -
NAt6 | H+ [extracellular space] + Sodium [extracellular space] -> H+ [cytosol] + Sodium [cytosol] | several | - | k141_69_74 | -
SBTt2: D sorbitol transport in via proton symport | H+ [extracellular space] + D-Sorbitol [extracellular space] -> H+ [cytosol] + D-Sorbitol [cytosol] | several | - | k141_72_52 | -
XANt3 | Uracil [extracellular space] + Xanthine [extracellular space] -> Uracil [cytosol] + Xanthine [cytosol] | several | - | k141_22_7 | -